nicotine degradation I (pyridine pathway) in Brevibacterium linens
Subsystem of Brevibacterium_linens_Metacyc (JunGeng/Microbiota-D3), a genome-scale metabolic model of Brevibacterium linens. It holds 3 reactions and 6 genes.

1. 2-oxoglutaramate amidase;2-oxoglutaramate omega-amidase;2-ketoglutaramate amidase (RXN-13072), EC 3.5.1.111
   2-oxoglutaramate + H2O => 2-oxoglutarate + ammonium  (system)
   Genes: WP_039212687.1
   Evidence: PMID 21288482

2. 4-aminobutyrate transaminase;gamma-aminobutyrate transaminase;4-aminobutyrate aminotransferase (GABATRANSAM-RXN), EC 2.6.1.19
   2-oxoglutarate + 4-aminobutanoate <=> L-glutamate + succinate semialdehyde  (system)
   Genes: WP_082819464.1

3. NADP+-dependent succinate-semialdehyde dehydrogenase;succinate semialdehyde dehydrogenase;succinate-semialdehyde dehydrogenase (NADP+) (SUCCSEMIALDDEHYDROG-RXN), EC 1.2.1.79
   NADP+ + succinate semialdehyde + H2O => NADPH + 2 H+ + succinate  (system)
   Genes: WP_062860426.1 or WP_062860474.1 or WP_062862305.1 or WP_062862363.1